Fatty acid biosynthesis in Salmonella enterica subsp enterica serovar Gallinarum str 9184
Subsystem of AGORA2 Salmonella enterica subsp enterica serovar Gallinarum str 9184, a genome-scale metabolic model of Salmonella enterica subsp enterica serovar Gallinarum str 9184, version 2.01. It holds 3 reactions and 2 genes.

reaction | equation | compartment | EC | gene rule | PMID
3-Hydroxy-OPC4-CoA :NAD+ Oxidoreductase | 3-Hydroxy-OPC4-CoA + Nicotinamide adenine dinucleotide <=> 3-Oxo-OPC4-CoA + proton + Nicotinamide adenine dinucleotide - reduced | cytosol | - | SEEG9184_RS03740 or SEEG9184_RS08485 | -
3-Hydroxy-OPC6-CoA:NAD+ Oxidoreductase | 3-Hydroxy-OPC6-CoA + Nicotinamide adenine dinucleotide <=> 3-Oxo-OPC6-CoA + proton + Nicotinamide adenine dinucleotide - reduced | cytosol | - | SEEG9184_RS03740 or SEEG9184_RS08485 | -
3-Hydroxy-OPC8-CoA:NAD+ Oxidoreductase | 3-Hydroxy-OPC8-CoA + Nicotinamide adenine dinucleotide <=> 3-Oxo-OPC8-CoA + proton + Nicotinamide adenine dinucleotide - reduced | cytosol | - | SEEG9184_RS03740 or SEEG9184_RS08485 | -

Genes: SEEG9184_RS03740, SEEG9184_RS08485